Propanoate metabolism in Odoribacter splanchnicus
Subsystem of 28118.6 (emmamglass/PATHGENN), a genome-scale metabolic model of Odoribacter splanchnicus. It holds 7 reactions and 8 genes.
The model file names no subsystems; reactions are grouped by the subsystem or pathway that their identifiers have in BiGG, VMH, KEGG or MetaCyc, so a group may be only a fragment of its pathway.
The model names genes by KEGG entries, such as osp:Odosp_0668. These are probably homologs, not this organism's own genes.

1. ATP:propanoate phosphotransferase (rxn28091_c), EC 2.7.2.1, 2.7.2.15
   Propionate + ATP <=> Propionyl phosphate + ADP  (cytosol)
   Genes: osp:Odosp_0668

2. PTAALT-RXN (rxn28107_c), EC 2.3.1.-, 2.3.1.222, 2.3.1.8
   Phosphate + Propionyl-CoA <=> CoA + Propionyl phosphate  (cytosol)
   Genes: osp:Odosp_0669

3. 2-Oxobutanoate formate lyase (rxn35425_c), EC 2.3.1.-, 2.3.1.54
   CoA + 2-Oxobutyrate <=> Formate + Propionyl-CoA  (cytosol)
   Genes: pace:A6070_05715

4. Propanoate:CoA ligase (ADP-forming) (rxn00669_c), EC 6.2.1.13
   Propionate + ATP + CoA <=> ADP + Phosphate + Propionyl-CoA  (cytosol)
   Genes: pab:PAB0854

5. Acetoacetyl-CoA:acetate CoA-transferase (rxn00990_c), EC 2.8.3.-, 2.8.3.8
   Acetate + Acetoacetyl-CoA <=> Acetyl-CoA + Acetoacetate  (cytosol)
   Genes: osp:Odosp_3178 or osp:Odosp_3169

6. Glycerone-Phosphate Phosphate-Lyase (Methylglyoxal-Forming) (rxn00748_c), EC 4.2.3.3
   Glycerone-phosphate => Phosphate + 2-Oxopropanal  (cytosol)
   Genes: osp:Odosp_1909

7. R02528 (rxn26078_c), EC 1.1.1.-
   2-Oxopropanal + NADPH + H+ <=> Acetol + NADP  (cytosol)
   Genes: osp:Odosp_2667